One subsystem of Path2Models BMID000000140623, a genome-scale metabolic model of Ruegeria pomeroyi (strain ATCC 700808 / DSM 15171 / DSS-3): 32 reactions and 24 genes.
The model assigns no subsystems; reactions are grouped by the KEGG pathway of their KEGG reaction, so a group may be only a fragment of its pathway. Arrows are two-way because the pipeline did not curate directions.

reaction | equation | compartment | EC | gene rule | PMID
L-serine hydro-lyase [adding 1-C-(indol-3-yl)glycerol 3-phosphate; L-tryptophan and glyceraldehyde-3-phosphate-forming] | H2O + D-glyceraldehyde 3-phosphate + L-tryptophan zwitterion <=> L-serine + (1S,2R)-1-C-(indol-3-yl)glycerol 3-phosphate(2-) | intracellular | 4.2.1.20 | SPO0808 or SPO0815 | -
(1S,2R)-1-C-(indol-3-yl)glycerol 3-phosphate D-glyceraldehyde-3-phosphate-lyase | indole + D-glyceraldehyde 3-phosphate <=> (1S,2R)-1-C-(indol-3-yl)glycerol 3-phosphate(2-) | intracellular | 4.1.2.8, 4.2.1.20 | SPO0815 | -
1-(2-Carboxyphenylamino)-1-deoxy-D-ribulose-5-phosphate carboxy-lyase(cyclizing) | H(+) + 1-(2-carboxylatophenylamino)-1-deoxy-D-ribulose 5-phosphate(3-) <=> CO(2) + H2O + (1S,2R)-1-C-(indol-3-yl)glycerol 3-phosphate(2-) | intracellular | 4.1.1.48 | SPO2151 | -
prephenate hydro-lyase (decarboxylating; phenylpyruvate-forming) | H(+) + prephenate <=> CO(2) + H2O + keto-phenylpyruvate | intracellular | 1.3.1.12, 4.2.1.51, 4.2.1.91 | SPO3539 | -
L-arogenate hydro-lyase (decarboxylating; L-phenylalanine-forming) | H(+) + L-arogenate(1-) <=> CO(2) + H2O + L-phenylalanine | intracellular | 4.2.1.51, 4.2.1.91 | SPO3539 | -
Prephenate:NAD+ oxidoreductase(decarboxylating) | prephenate + NAD(+) <=> NADH(2-) + CO(2) + 3-(4-hydroxyphenyl)pyruvate | intracellular | 1.3.1.12, 1.3.1.43, 1.3.1.52 | SPO1379 or SPO3176 | -
L-tyrosine:2-oxoglutarate aminotransferase | 2-oxoglutarate + L-tyrosine zwitterion <=> 3-(4-hydroxyphenyl)pyruvate + L-glutamate | intracellular | 2.6.1.1, 2.6.1.5, 2.6.1.57, 2.6.1.9 | SPO1264 or SPO1468 or SPO3027 or SPO3177 or SPO3720 | -
Prephenate:NADP+ oxidoreductase(decarboxylating) | CO(2) + 3-(4-hydroxyphenyl)pyruvate + NADPH <=> NADP(+) + prephenate | intracellular | 1.3.1.13, 1.3.1.43 | SPO1379 or SPO3176 | -
Shikimate:NADP+ 3-oxidoreductase | H(+) + NADPH + 3-Dehydroshikimate <=> NADP(+) + shikimate | intracellular | 1.1.1.25, 1.1.1.282 | SPO2425 or SPO3891 | -
L-arogenate:NADP+ oxidoreductase | CO(2) + NADPH + L-tyrosine zwitterion <=> NADP(+) + L-arogenate(1-) | intracellular | 1.3.1.43, 1.3.1.78, 1.3.1.79 | SPO3176 | -
L-arogenate:2-oxoglutarate aminotransferase | oxaloacetate + L-arogenate(1-) <=> L-aspartate(1-) + prephenate | intracellular | 2.6.1.57, 2.6.1.78 | SPO3720 | -
Chorismate pyruvatemutase | chorismate(2-) <=> prephenate | intracellular | 5.4.99.5 | SPO3252 | -
L-arogenate:NAD+ oxidoreductase | NADH(2-) + CO(2) + L-tyrosine zwitterion <=> L-arogenate(1-) + NAD(+) | intracellular | 1.3.1.43, 1.3.1.79 | SPO3176 | -
L-phenylalanine:NAD+ oxidoreductase (deaminating) | H2O + NAD(+) + L-phenylalanine <=> H(+) + NADH(2-) + NH4(+) + keto-phenylpyruvate | intracellular | 1.4.1.20, 1.4.1.9 | SPO1264 or SPO1468 or SPO3027 or SPO3177 or SPO3720 | -
shikimate:NAD+ 3-oxidoreductase | H(+) + NADH(2-) + 3-Dehydroshikimate <=> shikimate + NAD(+) | intracellular | 1.1.1.-, 1.1.1.25, 1.1.1.282 | SPO2425 or SPO3891 | -
ATP:shikimate 3-phosphotransferase | H(+) + 3-phosphoshikimate + ADP <=> ATP + shikimate | intracellular | 2.7.1.71 | SPO1634 | -
Shikimate:pyrroloquinoline-quinone 3-oxidoreductase | 3-Dehydroshikimate + pyrroloquinoline quinol(3-) <=> pyrroloquinoline quinone + shikimate | intracellular | 1.1.5.8, 1.1.99.25 | SPO2425 or SPO3891 | -
chorismate pyruvate-lyase (amino-accepting; anthranilate-forming) | H(+) + anthranilate + H2O + pyruvate <=> NH4(+) + chorismate(2-) | intracellular | 4.1.3.27 | SPO2146 or SPO2149 | -
5-O-(1-Carboxyvinyl)-3-phosphoshikimate phosphate-lyase (chorismate-forming) | chorismate(2-) + phosphate <=> 5-O-(1-carboxylatovinyl)-3-phosphonatoshikimate | intracellular | 4.2.3.5 | SPO0267 | -
Phosphoenolpyruvate:3-phosphoshikimate 5-O-(1-carboxyvinyl)-transferase | 3-phosphoshikimate + phosphoenolpyruvate <=> 5-O-(1-carboxylatovinyl)-3-phosphonatoshikimate + phosphate | intracellular | 2.5.1.19 | SPOA0015 | -
Chorismate pyruvate-lyase (amino-accepting) | H(+) + anthranilate + pyruvate + L-glutamate <=> chorismate(2-) + L-glutamine zwitterion | intracellular | 4.1.3.27 | SPO2146 or SPO2149 | -
L-Phenylalanine:oxygen oxidoreductase (deaminating) | H2O + dioxygen + L-phenylalanine <=> NH4(+) + keto-phenylpyruvate + hydrogen peroxide | intracellular | 1.4.3.2 | SPO1264 or SPO1468 or SPO3027 or SPO3177 or SPO3720 | -
L-Tyrosine:oxygen oxidoreductase (deaminating) | H(+) + H2O + dioxygen + L-tyrosine zwitterion <=> H(+) + NH4(+) + 3-(4-hydroxyphenyl)pyruvate + hydrogen peroxide | intracellular | 1.4.3.2 | SPO1264 or SPO1468 or SPO3027 or SPO3177 or SPO3720 | -
L-tyrosine:pyruvate aminotransferase | pyruvate + L-tyrosine zwitterion <=> 3-(4-hydroxyphenyl)pyruvate + L-alanine zwitterion | intracellular | 2.6.1.58 | SPO1264 or SPO1468 or SPO3027 or SPO3177 or SPO3720 | -
L-phenylalanine:pyruvate aminotransferase | pyruvate + L-phenylalanine <=> keto-phenylpyruvate + L-alanine zwitterion | intracellular | 2.6.1.58 | SPO1264 or SPO1468 or SPO3027 or SPO3177 or SPO3720 | -
L-Phenylalanine:2-oxoglutarate aminotransferase | 2-oxoglutarate + L-phenylalanine <=> keto-phenylpyruvate + L-glutamate | intracellular | 2.6.1.1, 2.6.1.24, 2.6.1.42, 2.6.1.5, 2.6.1.57, 2.6.1.58, 2.6.1.60, 2.6.1.7, 2.6.1.9 | SPO3720 or SPO1468 or SPO3027 or SPO3177 or SPO1264 | -
L-serine hydro-lyase (adding indole; L-tryptophan-forming) | H2O + L-tryptophan zwitterion <=> indole + L-serine | intracellular | 4.2.1.122, 4.2.1.20 | SPO0808 or SPO0815 | -
Phosphoenolpyruvate:D-erythrose-4-phosphate C-(1-carboxyvinyl)transferase (phosphate hydrolysing, 2-carboxy-2-oxoethyl-forming) | H2O + D-erythrose 4-phosphate(2-) + phosphoenolpyruvate <=> 7-phospho-2-dehydro-3-deoxy-D-arabino-heptonate + phosphate | intracellular | 2.5.1.54, 4.1.2.15 | SPO1942 | -
2-Dehydro-3-deoxy-D-arabino-heptonate 7-phosphate phosphate-lyase (cyclyzing) | (-)-3-dehydroquinate + phosphate <=> 7-phospho-2-dehydro-3-deoxy-D-arabino-heptonate | intracellular | 4.2.3.4, 4.6.1.3 | SPO1635 | -
N-(5-Phospho-D-ribosyl)anthranilate:pyrophosphate phosphoribosyl-transferase | anthranilate + 5-phosphoribosyl diphosphate <=> diphosphate(3-) + N-(5-phosphonato-beta-D-ribosyl)anthranilate | intracellular | 2.4.2.18 | SPO2150 | -
N-(5-Phospho-beta-D-ribosyl)anthranilate ketol-isomerase | N-(5-phosphonato-beta-D-ribosyl)anthranilate <=> 1-(2-carboxylatophenylamino)-1-deoxy-D-ribulose 5-phosphate(3-) | intracellular | 5.3.1.24 | SPO0806 | -
3-Dehydroquinate hydro-lyase | H2O + 3-Dehydroshikimate <=> (-)-3-dehydroquinate | intracellular | 4.2.1.10 | SPO1973 | -

Subsystem: Phenylalanine, tyrosine and tryptophan biosynthesis